Genome-scale model of Yarrowia lipolytica W29 (yhong075-sketch/iyali26_gem): Amino acid metabolism
Organism: Yarrowia lipolytica
5 reactions.

1. 5-aminopentanoate:2-oxoglutarate aminotransferase (R1991), EC 2.6.1.48
   2-oxoglutarate + 5-aminopentanoate <=> L-glutamate + 5-Oxopentanoate  (cytoplasm)

2. cytosol nonspecific dipeptidase (R2021)
   H2O + Gly-Asp => L-aspartate + L-glycine  (vacuole)

3. cytosol nonspecific dipeptidase (R2034)
   H2O + Ala-Gly => L-glycine + L-alanine  (vacuole)

4. Gly-Pro transport via proton antiport (R2038)
   H+_p+1 [cytoplasm] + Gly-Pro [cytoplasm] <=> H+_p+1 [vacuole] + Gly-Pro [vacuole]

5. cytosol nonspecific dipeptidase (R2039)
   H2O + Gly-Pro => L-glycine + L-proline  (vacuole)